Biosynthesis of nucleotide sugars - Candidatus Rickettsiella viridis
KEGG pathway rvi01250
Organism: Candidatus Rickettsiella viridis (Prokaryotes > Bacteria > other Gammaproteobacteria > Rickettsiella)
Derived from the reference map by orthology, which does not show that the pathway is active here.
Class: Pathway map

UDP-MurNAc biosynthesis, Fru-6P => UDP-MurNAc (module M00995, complete in this genome)
Step 1: D-Fructose 6-phosphate => D-Glucosamine 6-phosphate. L-Glutamine + D-Fructose 6-phosphate <=> L-Glutamate + D-Glucosamine 6-phosphate (R00768, EC 2.6.1.16). Catalysed by glutamine---fructose-6-phosphate transaminase (isomerizing): glmS (RVIR1_02920).
Step 2: D-Glucosamine 6-phosphate => alpha-D-Glucosamine 1-phosphate. alpha-D-Glucosamine 1-phosphate <=> D-Glucosamine 6-phosphate (R02060, EC 5.4.2.10). Catalysed by phosphoglucosamine mutase: glmM (RVIR1_02930).
Step 3: alpha-D-Glucosamine 1-phosphate => N-Acetyl-alpha-D-glucosamine 1-phosphate. Acetyl-CoA + alpha-D-Glucosamine 1-phosphate <=> CoA + N-Acetyl-alpha-D-glucosamine 1-phosphate (R05332, EC 2.3.1.157). Catalysed by bifunctional UDP-N-acetylglucosamine pyrophosphorylase / glucosamine-1-phosphate N-acetyltransferase: glmU (RVIR1_00430).
Step 4: N-Acetyl-alpha-D-glucosamine 1-phosphate => UDP-N-acetyl-alpha-D-glucosamine. UTP + N-Acetyl-alpha-D-glucosamine 1-phosphate <=> Diphosphate + UDP-N-acetyl-alpha-D-glucosamine (R00416, EC 2.7.7.23). Catalysed by bifunctional UDP-N-acetylglucosamine pyrophosphorylase / glucosamine-1-phosphate N-acetyltransferase: glmU.
Step 5: UDP-N-acetyl-alpha-D-glucosamine => UDP-N-acetyl-3-(1-carboxyvinyl)-D-glucosamine. Phosphoenolpyruvate + UDP-N-acetyl-alpha-D-glucosamine <=> UDP-N-acetyl-3-(1-carboxyvinyl)-D-glucosamine + Orthophosphate (R00660, EC 2.5.1.7). Catalysed by UDP-N-acetylglucosamine 1-carboxyvinyltransferase: murA (RVIR1_00550).
Step 6: UDP-N-acetyl-3-(1-carboxyvinyl)-D-glucosamine => UDP-N-acetylmuramate. UDP-N-acetylmuramate + NAD+ <=> UDP-N-acetyl-3-(1-carboxyvinyl)-D-glucosamine + NADH + H+ (R03191, EC 1.3.1.98). Catalysed by UDP-N-acetylmuramate dehydrogenase: murB (RVIR1_12980). Alternatively: UDP-N-acetylmuramate + NADP+ <=> UDP-N-acetyl-3-(1-carboxyvinyl)-D-glucosamine + NADPH + H+ (R03192, EC 1.3.1.98). Catalysed by UDP-N-acetylmuramate dehydrogenase: murB.

ADP-LDmanHep biosynthesis, sedoheptulose-7P => ADP-LDmanHep (module M00064, complete in this genome)
Step 1: Sedoheptulose 7-phosphate <=> D-glycero-beta-D-manno-Heptose 7-phosphate (R05645, EC 5.3.1.28). Catalysed by D-sedoheptulose 7-phosphate isomerase: gmhA (RVIR1_12650).
Step 2: D-glycero-beta-D-manno-Heptose 7-phosphate => D-glycero-beta-D-manno-Heptose 1,7-bisphosphate. ATP + D-glycero-beta-D-manno-Heptose 7-phosphate <=> ADP + D-glycero-beta-D-manno-Heptose 1,7-bisphosphate (R05646, EC 2.7.1.167). Catalysed by D-beta-D-heptose 7-phosphate kinase / D-beta-D-heptose 1-phosphate adenosyltransferase: hldE (RVIR1_00290).
Step 3: D-glycero-beta-D-manno-Heptose 1,7-bisphosphate => D-glycero-beta-D-manno-Heptose 1-phosphate. D-glycero-beta-D-manno-Heptose 1,7-bisphosphate + H2O <=> D-glycero-beta-D-manno-Heptose 1-phosphate + Orthophosphate (R05647, EC 3.1.3.82). Catalysed by D-glycero-D-manno-heptose 1,7-bisphosphate phosphatase: gmhB (RVIR1_04620).
Step 4: D-glycero-beta-D-manno-Heptose 1-phosphate => ADP-D-glycero-beta-D-manno-heptose. ATP + D-glycero-beta-D-manno-Heptose 1-phosphate <=> Diphosphate + ADP-D-glycero-beta-D-manno-heptose (R05644, EC 2.7.7.70). Catalysed by D-beta-D-heptose 7-phosphate kinase / D-beta-D-heptose 1-phosphate adenosyltransferase: hldE.
Step 5: ADP-D-glycero-beta-D-manno-heptose <=> ADP-L-glycero-beta-D-manno-heptose (R05176, EC 5.1.3.20). Catalysed by ADP-L-glycero-D-manno-heptose 6-epimerase: hldD (RVIR1_00300).

UDP-MurNAc biosynthesis, anhMurNAc => UDP-MurNAc (module M00996, complete in this genome)
Step 1: 1,6-Anhydro-N-acetyl-beta-muramate => N-Acetylmuramic acid 6-phosphate. ATP + 1,6-Anhydro-N-acetyl-beta-muramate + H2O <=> ADP + N-Acetylmuramic acid 6-phosphate (R12755, EC 2.7.1.170). Catalysed by anhydro-N-acetylmuramic acid kinase: anmK (RVIR1_05610).
Step 2: N-Acetylmuramic acid 6-phosphate => N-Acetylmuramate. N-Acetylmuramic acid 6-phosphate + H2O <=> N-Acetylmuramate + Orthophosphate (R11785, EC 3.1.3.105). Catalysed by N-acetyl-D-muramate 6-phosphate phosphatase: gph (RVIR1_11830).
Step 3: N-Acetylmuramate => N-Acetylmuramic acid alpha-1-phosphate. N-Acetylmuramate + ATP <=> N-Acetylmuramic acid alpha-1-phosphate + ADP (R11024, EC 2.7.1.221). Catalysed by N-acetylmuramate 1-kinase: RVIR1_01260.
Step 4: N-Acetylmuramic acid alpha-1-phosphate => UDP-N-acetylmuramate. N-Acetylmuramic acid alpha-1-phosphate + UTP <=> UDP-N-acetylmuramate + Diphosphate (R11025, EC 2.7.7.99). Catalysed by N-acetyl-alpha-D-muramate 1-phosphate uridylyltransferase: RVIR1_01250.

GDP-Man biosynthesis, Fru-6P => GDP-Man (module M01000, complete in this genome)
Step 1: D-Fructose 6-phosphate <=> D-Mannose 6-phosphate. D-Mannose 6-phosphate <=> D-Fructose 6-phosphate (R00772, EC 5.3.1.8). Catalysed by mannose-1-phosphate guanylyltransferase / mannose-6-phosphate isomerase: wbpW (RVIR1_05440).
Step 2: D-Mannose 6-phosphate <=> D-Mannose 1-phosphate (R01818, EC 5.4.2.8). Catalysed by phosphomannomutase / phosphoglucomutase: algC (RVIR1_03820).
Step 3: D-Mannose 1-phosphate => GDP-mannose. GTP + D-Mannose 1-phosphate <=> Diphosphate + GDP-mannose (R00885, EC 2.7.7.13). Catalysed by mannose-1-phosphate guanylyltransferase / mannose-6-phosphate isomerase: wbpW.

CMP-KDO biosynthesis, ribulose-5P => CMP-KDO (module M00063, partly present)
Step 1: D-Ribulose 5-phosphate => D-Arabinose 5-phosphate. D-Arabinose 5-phosphate <=> D-Ribulose 5-phosphate (R01530, EC 5.3.1.13). Catalysed by arabinose-5-phosphate isomerase: kdsD (RVIR1_14200).
Step 2: D-Arabinose 5-phosphate => 3-Deoxy-D-manno-octulosonate 8-phosphate. 3-Deoxy-D-manno-octulosonate 8-phosphate + Orthophosphate <=> Phosphoenolpyruvate + D-Arabinose 5-phosphate + H2O (R03254, EC 2.5.1.55). Catalysed by 2-dehydro-3-deoxyphosphooctonate aldolase (KDO 8-P synthase): kdsA (RVIR1_04280).
Step 3: 3-Deoxy-D-manno-octulosonate 8-phosphate => 3-Deoxy-D-manno-octulosonate. Reaction R03350. No gene is listed for this step.
Step 4: 3-Deoxy-D-manno-octulosonate => CMP-3-deoxy-D-manno-octulosonate. CTP + 3-Deoxy-D-manno-octulosonate <=> Diphosphate + CMP-3-deoxy-D-manno-octulosonate (R03351, EC 2.7.7.38). Catalysed by 3-deoxy-manno-octulosonate cytidylyltransferase (CMP-KDO synthetase): kdsB (RVIR1_12710).

UDP-Glc biosynthesis, Glc => UDP-Glc (module M00549, partly present)
Step 1: alpha-D-Glucose => alpha-D-Glucose 6-phosphate. Reaction R01786 or R02189. No gene is listed for this step.
Step 2: alpha-D-Glucose 6-phosphate => D-Glucose 1-phosphate. D-Glucose 1-phosphate <=> alpha-D-Glucose 6-phosphate (R00959, EC 5.4.2.2). Catalysed by phosphomannomutase / phosphoglucomutase: algC.
Step 3: D-Glucose 1-phosphate => UDP-glucose. UTP + D-Glucose 1-phosphate <=> Diphosphate + UDP-glucose (R00289, EC 2.7.7.9). Catalysed by UTP--glucose-1-phosphate uridylyltransferase: galU (RVIR1_11690).

GDP-DDmanHep biosynthesis, sedoheptulose-7P => GDP-DDmanHep (module M01028, partly present)
Step 1: Sedoheptulose 7-phosphate <=> D-glycero-alpha-D-manno-Heptose 7-phosphate (R09769, EC 5.3.1.28). Catalysed by D-sedoheptulose 7-phosphate isomerase: gmhA.
Step 2: D-glycero-alpha-D-manno-Heptose 7-phosphate => D-glycero-alpha-D-manno-Heptose 1,7-bisphosphate. Reaction R09770. No gene is listed for this step.
Step 3: D-glycero-alpha-D-manno-Heptose 1,7-bisphosphate => D-glycero-alpha-D-manno-Heptose 1-phosphate. D-glycero-alpha-D-manno-Heptose 1,7-bisphosphate + H2O <=> D-glycero-alpha-D-manno-Heptose 1-phosphate + Orthophosphate (R09771, EC 3.1.3.83). Catalysed by D-glycero-D-manno-heptose 1,7-bisphosphate phosphatase: gmhB.
Step 4: D-glycero-alpha-D-manno-Heptose 1-phosphate => GDP-D-glycero-alpha-D-manno-heptose. Reaction R09772. No gene is listed for this step.

Further reactions
  GDP-mannose => GDP-4-dehydro-6-deoxy-D-mannose. GDP-mannose <=> GDP-4-dehydro-6-deoxy-D-mannose + H2O (R00888, EC 4.2.1.47). Catalysed by GDPmannose 4,6-dehydratase: gmd (RVIR1_05420).
  dTDP-4-amino-4,6-dideoxy-D-galactose => dTDP-4-acetamido-4,6-dideoxy-alpha-D-galactose. Acetyl-CoA + dTDP-4-amino-4,6-dideoxy-D-galactose <=> CoA + dTDP-4-acetamido-4,6-dideoxy-alpha-D-galactose (R10142, EC 2.3.1.210). Catalysed by dTDP-4-amino-4,6-dideoxy-D-galactose acyltransferase: waaE (RVIR1_03450).
  UDP-glucose => UDP-glucuronate. UDP-glucose + H2O + 2 NAD+ <=> UDP-glucuronate + 2 NADH + 2 H+ (R00286, EC 1.1.1.22). Catalysed by UDPglucose 6-dehydrogenase: udg (RVIR1_11680).
  alpha-D-Glucose 6-phosphate <=> D-Fructose 6-phosphate (R13199, EC 5.3.1.9). Catalysed by glucose-6-phosphate isomerase: pgi (RVIR1_11320).
  N-Acetyl-D-glucosamine => N-Acetyl-alpha-D-glucosamine 1-phosphate. N-Acetyl-D-glucosamine + ATP <=> N-Acetyl-alpha-D-glucosamine 1-phosphate + ADP (R08968, EC 2.7.1.162, 2.7.1.-). Catalysed by N-acetylmuramate 1-kinase: RVIR1_01260.

Modules complete in this genome
  ADP-LDmanHep biosynthesis, sedoheptulose-7P => ADP-LDmanHep (M00064)
  UDP-GlcNAc biosynthesis, prokaryotes, Fru-6P => UDP-GlcNAc (M00909)
  UDP-MurNAc biosynthesis, Fru-6P => UDP-MurNAc (M00995)
  UDP-MurNAc biosynthesis, anhMurNAc => UDP-MurNAc (M00996)
  GDP-Man biosynthesis, Fru-6P => GDP-Man (M01000)
